Purine metabolism in Helicobacter pylori 83
Subsystem of 585538.3 (emmamglass/PATHGENN), a genome-scale metabolic model of Helicobacter pylori 83. It holds 64 reactions and 40 genes.
The model file names no subsystems; reactions are grouped by the subsystem or pathway that their identifiers have in BiGG, VMH, KEGG or MetaCyc, so a group may be only a fragment of its pathway.
The model names genes by KEGG entries, such as hpd:KHP_0585. These are probably homologs, not this organism's own genes.

1. APS:ATP adenylyltransferase, EC 2.7.7.53
   APS + ATP → Sulfate + AppppA + H+  (cytosol)
   Genes: hpd:KHP_0585 or trl:A3L10_05800

2. ADP:ATP adenylyltransferase, EC 2.7.7.53
   ATP + ADP → Phosphate + H+ + AppppA  (cytosol)
   Genes: hpd:KHP_0585 or trl:A3L10_05800

3. Allantoinase, EC 3.5.2.5
   (S)-(+)-allantoin + H2O → Allantoate + H+  (cytosol)
   Genes: elq:Ga0102493_11601

4. Deoxyguanosine:orthophosphate ribosyltransferase, EC 2.4.2.1, 2.4.2.4
   Guanine + deoxyribose-1-phosphate → Deoxyguanosine + Phosphate  (cytosol)
   Genes: grl:LPB144_01320 or hpf:HPF30_0213

5. Deoxyinosine:orthophosphate ribosyltransferase, EC 2.4.2.1, 2.4.2.4
   HYXN + deoxyribose-1-phosphate → Deoxyinosine + Phosphate  (cytosol)
   Genes: grl:LPB144_01320 or hpf:HPF30_0213

6. 5'-Nucleotidase, EC 3.1.3.5
   H2O + AMP → Phosphate + Adenosine  (cytosol)
   Genes: hpx:HMPREF0462_0982 or tnr:Thena_1171

7. Purine Nucleoside Phosphorylase, EC 2.4.2.1
   Adenosine + Phosphate ⇌ Adenine + Ribose 1-phosphate  (cytosol)
   Genes: grl:LPB144_01320 or hpf:HPF30_0213

8. Deoxyadenosine:orthophosphate ribosyltransferase, EC 2.4.2.1
   Adenine + deoxyribose-1-phosphate → Deoxyadenosine + Phosphate  (cytosol)
   Genes: grl:LPB144_01320 or hpf:HPF30_0213

9. ADENPRIBOSYLTRAN-RXN, EC 2.4.2.7, 2.4.2.8
   PRPP + Adenine → PPi + AMP + H+  (cytosol)
   Genes: syf:Synpcc7942_2454 or hpx:HMPREF0462_0844

10. Inosine:Phosphate Alpha-D-Ribosyltransferase, EC 2.4.2.1, 2.4.2.15
   HYXN + Ribose 1-phosphate → Inosine + Phosphate  (cytosol)
   Genes: grl:LPB144_01320 or hpf:HPF30_0213

11. 5'-AMP nucleotidase, EC 3.1.3.5, 3.1.3.99
   IMP + H2O ⇌ Phosphate + Inosine  (cytosol)
   Genes: hpx:HMPREF0462_0982 or tnr:Thena_1171

12. Xanthosine:Orthophosphate Ribosyltransferase, EC 2.4.2.-, 2.4.2.1
   XAN + Ribose 1-phosphate → Xanthosine + Phosphate  (cytosol)
   Genes: grl:LPB144_01320 or hpf:HPF30_0213

13. Purine Nucleoside Phosphorylase, EC 2.4.2.1, 2.4.2.15
   Guanine + Ribose 1-phosphate → Guanosine + Phosphate  (cytosol)
   Genes: grl:LPB144_01320 or hpf:HPF30_0213

14. 5'-AMP nucleotidase, EC 3.1.3.5
   GMP + H2O ⇌ Phosphate + Guanosine  (cytosol)
   Genes: hpx:HMPREF0462_0982 or tnr:Thena_1171

15. 2'-Deoxyadenosine 5'-monophosphate phosphohydrolase, EC 3.1.3.5
   dAMP + H2O → Phosphate + Deoxyadenosine  (cytosol)
   Genes: hpx:HMPREF0462_0982 or tnr:Thena_1171 or hsd:SD1D_2073

16. Sulfate Adenylyltransferase, EC 2.7.7.4
   PPi + APS → ATP + Sulfate  (cytosol)
   Genes: ahu:A6A40_03165 or cad:Curi_c25190 or ccoi:YSU_00810 or fla:SY85_11130 or bra:BRADO1063 or pmob:HG718_01310

17. Adenylylsulfate Kinase, EC 2.7.1.25
   ATP + APS ⇌ 3-phosphoadenylylsulfate + ADP + H+  (cytosol)
   Genes: ahu:A6A40_03165 or cad:Curi_c25190 or bra:BRADO1063 or pmob:HG718_01310

18. 3.6.4.9-RXN, EC 3.6.1.15, 3.6.1.3, 3.6.1.5
   H2O + ATP → ADP + Phosphate + H+  (cytosol)
   Genes: hpx:HMPREF0462_0434 or ddt:AAY81_02065 or mmet:MCMEM_1767 or hpx:HMPREF0462_1489

19. 2',3'-Cyclic GMP 3'-nucleotidohydrolase, EC 3.1.4.16
   2',3'-Cyclic GMP + H2O ⇌ Gp + H+  (cytosol)
   Genes: hpx:HMPREF0462_0159

20. 3'-nucleotidase (GMP), EC 3.1.3.6
   H2O + Gp → Phosphate + Guanosine  (cytosol)
   Genes: hpx:HMPREF0462_0159

21. 2',3'-Cyclic AMP 3'-nucleotidohydrolase, EC 3.1.4.16
   2',3'-Cyclic AMP + H2O ⇌ 3'-AMP + H+  (cytosol)
   Genes: hpx:HMPREF0462_0159

22. 3'-Adenosine monophosphate phosphohydrolase, EC 3.1.3.6
   H2O + 3'-AMP → Phosphate + Adenosine  (cytosol)
   Genes: hpx:HMPREF0462_0159

23. 2'-Deoxyguanosine 5'-diphosphate:oxidized-thioredoxin, EC 1.17.4.1
   GDP + trdrd ⇌ dGDP + H2O + trdox  (cytosol)
   Genes: hpx:HMPREF0462_0738 or hhp:HPSH112_05390

24. Dgdp Phosphotransferase, EC 2.7.4.6
   ATP + dGDP ⇌ dGTP + ADP  (cytosol)
   Genes: hpa:HPAG1_0192

25. 2'-Deoxyguanosine 5'-triphosphate diphosphohydrolase, EC 3.6.1.-, 3.6.1.19
   H2O + dGTP → PPi + 2 H+ + dGMP  (cytosol)
   Genes: hhm:BN341_17700

26. 2'-Deoxyguanosine 5'-monophosphate phosphohydrolase, EC 3.1.3.5
   dGMP + H2O → Phosphate + Deoxyguanosine  (cytosol)
   Genes: hpx:HMPREF0462_0982 or tnr:Thena_1171 or hsd:SD1D_2073

27. Dgmp Phosphotransferase, EC 2.7.4.12, 2.7.4.8
   ATP + H+ + dGMP ⇌ ADP + dGDP  (cytosol)
   Genes: hpx:HMPREF0462_0377

28. 2'-Deoxyadenosine 5'-diphosphate:oxidized-thioredoxin, EC 1.17.4.1
   ADP + trdrd ⇌ dADP + H2O + trdox  (cytosol)
   Genes: hpx:HMPREF0462_0738 or hhp:HPSH112_05390

29. Dadp Phosphotransferase, EC 2.7.4.6
   ATP + dADP ⇌ dATP + ADP  (cytosol)
   Genes: hpa:HPAG1_0192

30. Atp:Damp Phosphotransferase, EC 2.7.4.11, 2.7.4.3
   ATP + H+ + dAMP ⇌ ADP + dADP  (cytosol)
   Genes: hpx:HMPREF0462_0795

31. Adp-Ribose Pyrophosphatase, EC 3.6.1.-, 3.6.1.13, 3.6.1.21
   ADPribose + H2O → ribose-5-phosphate + AMP + 2 H+  (cytosol)
   Genes: noj:EJ995_08015

32. Diphosphate 5-Phospho-Alpha-D-Ribosyltransferase, EC 2.4.2.22, 2.4.2.7, 2.4.2.8
   PRPP + Guanine → PPi + H+ + GMP  (cytosol)
   Genes: syf:Synpcc7942_2454 or hpx:HMPREF0462_0675 or hpx:HMPREF0462_0844

33. Inosine-5'-Phosphate:Nadp+ Oxidoreductase (Aminating), EC 1.6.6.8, 1.7.1.7
   NADPH + 2 H+ + GMP → NADP + NH3 + IMP  (cytosol)
   Genes: hpx:HMPREF0462_0553

34. IMP dehydrogenase, EC 1.1.1.205
   H2O + NAD + IMP ⇌ NADH + H+ + XMP  (cytosol)
   Genes: hpx:HMPREF0462_0577

35. Xanthosine 5'-Phosphate Phosphohydrolase, EC 3.1.3.5
   XMP + H2O → Phosphate + Xanthosine  (cytosol)
   Genes: hpx:HMPREF0462_0982 or tnr:Thena_1171

36. Gmp Synthetase, EC 6.3.4.1, 6.3.5.2
   ATP + NH3 + XMP → PPi + AMP + 3 H+ + GMP  (cytosol)
   Genes: hpx:HMPREF0462_1056

37. Guanylate Kinase, EC 2.7.4.8
   ATP + H+ + GMP ⇌ ADP + GDP  (cytosol)
   Genes: hpx:HMPREF0462_0377

38. GMP synthase, EC 6.3.5.2
   H2O + ATP + L-Glutamine + XMP → PPi + AMP + L-Glutamate + 3 H+ + GMP  (cytosol)
   Genes: hpx:HMPREF0462_1056

39. ADENYLOSUCCINATE-SYNTHASE-RXN, EC 6.3.4.4
   GTP + L-Aspartate + IMP → Adenylosuccinate + Phosphate + GDP + 2 H+  (cytosol)
   Genes: hpx:HMPREF0462_0308

40. 6-N-(1,2-dicarboxyethyl)AMP AMP-lyase, EC 4.3.2.2
   Adenylosuccinate ⇌ AMP + Fumarate  (cytosol)
   Genes: hpx:HMPREF0462_1125

41. 6-N-(1,2-Dicarboxyethyl)Amp Amp-Lyase, EC 4.3.2.2
   SAICAR ⇌ Fumarate + AICAR  (cytosol)
   Genes: hpx:HMPREF0462_1125

42. 1-(5'-Phosphoribosyl)-5-Amino-4-Imidazolecarboxamide:Pyrophosphate Phosphoribosyltransferase, EC 2.4.2.7
   5-Amino-4-imidazolecarboxyamide + PRPP → AICAR + PPi + H+  (cytosol)
   Genes: syf:Synpcc7942_2454 or hpx:HMPREF0462_0844

43. ATP:IDP phosphotransferase, EC 2.7.4.6
   IDP + ATP ⇌ ITP + ADP  (cytosol)
   Genes: hpa:HPAG1_0192

44. Inosine 5'-triphosphate pyrophosphohydrolase, EC 3.6.1.-, 3.6.1.19, 3.6.1.8
   H2O + ITP → PPi + 2 H+ + IMP  (cytosol)
   Genes: hhm:BN341_17700

45. ATP:ADP phosphatransferase
   →
   Genes: hpa:HPAG1_0192 Closed in the default model.

46. Gdp Phosphotransferase, EC 2.7.4.6
   ATP + GDP ⇌ ADP + GTP  (cytosol)
   Genes: hpa:HPAG1_0192

47. Atp:Didp Phosphotransferase, EC 2.7.4.6
   dIDP + ATP ⇌ dITP + ADP  (cytosol)
   Genes: hpa:HPAG1_0192

48. 2'-Deoxyinosine-5'-triphosphate pyrophosphohydrolase, EC 3.6.1.-, 3.6.1.19
   H2O + dITP → dIMP + PPi + 2 H+  (cytosol)
   Genes: hhm:BN341_17700

49. XTP pyrophosphohydrolase, EC 3.6.1.-, 3.6.1.19, 3.6.1.66
   XTP + H2O → PPi + 2 H+ + XMP  (cytosol)
   Genes: hhm:BN341_17700

50. GTP diphosphohydrolase (diphosphate-forming), EC 3.6.1.19, 3.6.1.8
   H2O + GTP → PPi + 2 H+ + GMP  (cytosol)
   Genes: hhm:BN341_17700

51. Adenylate Cyclase, Nucleus, EC 4.6.1.1
   ATP → PPi + H+ + cAMP  (cytosol)
   Genes: oni:Osc7112_4342 or lep:Lepto7376_4199

52. Adenosine 3',5'-Phosphate 5'-Nucleotidohydrolase, Nucleus, EC 3.1.4.17, 3.1.4.53
   cAMP + H2O → AMP + H+  (cytosol)
   Genes: nga:Ngar_c25140

53. Guanylate Cyclase, Nucleus, EC 4.6.1.1, 4.6.1.2
   GTP → cGMP + PPi + H+  (cytosol)
   Genes: oni:Osc7112_4342 or lep:Lepto7376_4199

54. Xmp:Pyrophosphate Phosphoribosyltransferase, EC 2.4.2.22, 2.4.2.8
   PRPP + XAN → PPi + H+ + XMP  (cytosol)
   Genes: hpx:HMPREF0462_0675

55. Gtp Diphosphokinase, EC 2.7.6.5
   ATP + GTP ⇌ AMP + 2 H+ + Guanosine 5'-triphosphate,3'-diphosphate  (cytosol)
   Genes: hpx:HMPREF0462_0632

56. Guanosine-5'-Triphosphate,3'-Diphosphate Pyrophosphatase, EC 3.6.1.11, 3.6.1.40
   Guanosine 5'-triphosphate,3'-diphosphate + H2O → Guanosine 3',5'-bis(diphosphate) + Phosphate + H+  (cytosol)
   Genes: hpx:HMPREF0462_0331

57. Guanosine-3',5'-bis(diphosphate) 3'-pyrophosphohydrolase, EC 3.1.7.2
   H2O + Guanosine 3',5'-bis(diphosphate) → PPi + GDP  (cytosol)
   Genes: hpx:HMPREF0462_0632

58. Adenylokinase, EC 2.7.4.3
   ATP + AMP + H+ ⇌ 2 ADP  (cytosol)
   Genes: hpx:HMPREF0462_0795

59. Urea amidohydrolase, EC 3.5.1.5
   Urea + H2O + 2 H+ → CO2 + 2 NH3  (cytosol)

60. Ribose-5-phosphate:ammonia ligase (ADP-forming), EC 6.3.4.7
   ATP + NH3 + alpha-D-Ribose 5-phosphate → ADP + Phosphate + H+ + 5-Phosphoribosylamine  (cytosol)

61. Phosphoribosylglycinamide Synthetase, EC 6.3.4.13
   Glycine + 5-Phosphoribosylamine + ATP → GAR + ADP + Phosphate + H+  (cytosol)
   Genes: hpx:HMPREF0462_1232

62. 10-Formyltetrahydrofolate:5'-Phosphoribosylglycinamide Formyltransferase, EC 2.1.2.2
   10-Formyltetrahydrofolate + GAR → N-Formyl-GAR + H+ + Tetrahydrofolate  (cytosol)

63. 5'-Phosphoribosylformylglycinamide:L-Glutamine Amido-Ligase (Adp-Forming), EC 6.3.5.3
   N-Formyl-GAR + H2O + ATP + L-Glutamine → 5'-Phosphoribosylformylglycinamidine + ADP + Phosphate + L-Glutamate + H+  (cytosol)

64. 2-(Formamido)-N1-(5-Phosphoribosyl)Acetamidine Cyclo-Ligase (Adp-Forming), EC 6.3.3.1
   5'-Phosphoribosylformylglycinamidine + ATP → AIR + ADP + Phosphate + H+  (cytosol)